Cardiolipin Biosynthesis CL(i-15:0/i-16:0/18:0/22:0) (PW545320)

Organism: Mus musculus
Category: Metabolic
Propagated by homology from PW465270

Description:
Cardiolipin (CL) is an important component of the inner mitochondrial membrane where it constitutes about 20% of the total lipid composition. It is essential for the optimal function of numerous enzymes that are involved in mitochondrial energy metabolism (Wikipedia). Cardiolipin biosynthesis occurs mainly in the mitochondria, but there also exists an alternative synthesis route for CDP-diacylglycerol that takes place in the endoplasmic reticulum. This second route may supplement this pathway. All membrane-localized enzymes are coloured dark green in the image. First, dihydroxyacetone phosphate (or glycerone phosphate) from glycolysis is used by the cytosolic enzyme glycerol-3-phosphate dehydrogenase [NAD(+)] to synthesize sn-glycerol 3-phosphate. Second, the mitochondrial outer membrane enzyme glycerol-3-phosphate acyltransferase esterifies an acyl-group to the sn-1 position of sn-glycerol 3-phosphate to form 1-acyl-sn-glycerol 3-phosphate (lysophosphatidic acid or LPA). Third, the enzyme 1-acyl-sn-glycerol-3-phosphate acyltransferase converts LPA into phosphatidic acid (PA or 1,2-diacyl-sn-glycerol 3-phosphate) by esterifying an acyl-group to the sn-2 position of the glycerol backbone. PA is then transferred to the inner mitochondrial membrane to continue cardiolipin synthesis. Fourth, magnesium-dependent phosphatidate cytidylyltransferase catalyzes the conversion of PA into CDP-diacylglycerol. Fifth, CDP-diacylglycerol--glycerol-3-phosphate 3-phosphatidyltransferase synthesizes phosphatidylglycerophosphate (PGP). Sixth, phosphatidylglycerophosphatase and protein-tyrosine phosphatase dephosphorylates PGP to form phosphatidylglycerol (PG). Last, cardiolipin synthase catalyzes the synthesis of cardiolipin by transferring a phosphatidyl group from a second CDP-diacylglycerol to PG. It requires a divalent metal cation cofactor.

Proteins:
Glycerol-3-phosphate dehydrogenase [NAD(+)], cytoplasmic (Gpd1, P13707); Glycerol-3-phosphate dehydrogenase [NAD(+)], cytoplasmic (Gpd1, Q5DTS5); 1-Acyl-sn-glycerol-3-phosphate acyltransferase epsilon (Agpat5, Q9D1E8); 1-acyl-sn-glycerol-3-phosphate acyltransferase epsilon (Agpat5, Q8CGN6); Phosphatidate cytidylyltransferase 2 (Cds2, Q99L43); Phosphatidate cytidylyltransferase 2 (Cds2, Q6NSU1); CDP-diacylglycerol--glycerol-3-phosphate 3-phosphatidyltransferase, mitochondrial (Pgs1, Q8BHF7); CDP-diacylglycerol--glycerol-3-phosphate 3-phosphatidyltransferase, mitochondrial (Pgs1, Q8R4R7); Phosphatidylglycerophosphatase and protein-tyrosine phosphatase 1 (Ptpmt1, Q66GT5); Phosphatidylglycerophosphatase and protein-tyrosine phosphatase 1 (Ptpmt1, Q9D622); Glycerol-3-phosphate acyltransferase; Cardiolipin synthase

Genes in the diagram:
Gpam, Crls1

Metabolites:
CDP-DG(18:0/22:0); CDP-DG(i-15:0/i-16:0); Coenzyme A; Cytidine monophosphate; Cytidine triphosphate; Dihydroxyacetone phosphate; Glycerol 3-phosphate; Hydrogen Ion; Isohexadecanoyl-CoA; Isopentadecanoyl-CoA; LysoPA(i-15:0/0:0); NAD; NADH; PG(16:0/16:0); Phosphate; Pyrophosphate; Water

Reactions among these elements:
1. Dihydroxyacetone phosphate + NADH => Glycerol 3-phosphate + NAD; catalysed by Glycerol-3-phosphate dehydrogenase [NAD(+)], cytoplasmic (Gpd1)
2. Isopentadecanoyl-CoA + Glycerol 3-phosphate => Coenzyme A + LysoPA(i-15:0/0:0); catalysed by Glycerol-3-phosphate acyltransferase